AGORA2 Escherichia coli O26 H11 str CVM10021: Fatty acid synthesis
Organism: Escherichia coli O26 H11 str CVM10021
126 reactions and 8 genes.

reaction | equation | compartment | EC | gene rule | PMID
2-methylpropionyl-ACPmalonyl-[acyl-carrier-protein] C-acyltransferase (decarboxylating) | 2-methylpropionyl-ACP,isobutyryl-ACP + H+ + Malonyl-[acyl-carrier protein] → 4-methyl-3-oxo-pentanoyl-ACP + acyl carrier protein + CO2 | cytosol | 2.3.1.41 | BC55_RS05440 and BC55_RS05420 | -
4-methyl-3-oxo-pentanoyl-ACPNADP+ oxidoreductase | 4-methyl-3-oxo-pentanoyl-ACP + H+ + NADPH ⇌ 4-methyl-3-hydroxy-pentanoyl-ACP + NADP+ | cytosol | 1.1.1.100 | BC55_RS05430 | -
3-methylbutanoyl-ACPmalonyl-[acyl-carrier-protein] C-acyltransferase (decarboxylating) | 3-methylbutanoyl-ACP,isovaleryl-ACP + H+ + Malonyl-[acyl-carrier protein] → 5-methyl-3-oxo-hexanoyl-ACP + acyl carrier protein + CO2 | cytosol | 2.3.1.41 | BC55_RS05440 and BC55_RS05420 | -
5-methyl-3-oxo-hexanoyl-ACPNADP+ oxidoreductase | 5-methyl-3-oxo-hexanoyl-ACP + H+ + NADPH ⇌ 5-methyl-3-hydroxy-hexanoyl-ACP + NADP+ | cytosol | 1.1.1.100 | BC55_RS05430 | -
5-methyl-3-hydroxy-hexanoyl-ACP hydro-lyase | 5-methyl-3-hydroxy-hexanoyl-ACP → 5-methyl-trans-hex-2-enoyl-ACP + H2O | cytosol | 4.2.1.59 | - | -
5-methyl-trans-hex-2-enoyl-ACPNAD+ oxidoreductase (A-specific) | 5-methyl-trans-hex-2-enoyl-ACP + H+ + NADH → 5-methyl-hexanoyl-ACP + NAD+ | cytosol | 1.3.1.9 | BC55_RS18170 | -
5-methyl-hexanoyl-ACPmalonyl-[acyl-carrier-protein] C-acyltransferase (decarboxylating) | 5-methyl-hexanoyl-ACP + H+ + Malonyl-[acyl-carrier protein] → 7-methyl-3-oxo-octanoyl-ACP + acyl carrier protein + CO2 | cytosol | 2.3.1.41 | BC55_RS05420 and BC55_RS05440 | -
7-methyl-3-oxo-octanoyl-ACPNADP+ oxidoreductase | 7-methyl-3-oxo-octanoyl-ACP + H+ + NADPH ⇌ 7-methyl-3-hydroxy-octanoyl-ACP + NADP+ | cytosol | 1.1.1.100 | BC55_RS05430 | -
7-methyl-3-hydroxy-octanoyl-ACP hydro-lyase | 7-methyl-3-hydroxy-octanoyl-ACP → 7-methyl-trans-oct-2-enoyl-ACP + H2O | cytosol | 4.2.1.59 | - | -
7-methyl-trans-oct-2-enoyl-ACPNAD+ oxidoreductase (A-specific) | 7-methyl-trans-oct-2-enoyl-ACP + H+ + NADH → 7-methyl-octanoyl-ACP + NAD+ | cytosol | 1.3.1.9 | BC55_RS18170 | -
7-methyl-octanoyl-ACPmalonyl-[acyl-carrier-protein] C-acyltransferase (decarboxylating) | 7-methyl-octanoyl-ACP + H+ + Malonyl-[acyl-carrier protein] → 9-methyl-3-oxo-decanoyl-ACP + acyl carrier protein + CO2 | cytosol | 2.3.1.41 | BC55_RS05440 and BC55_RS05420 | -
9-methyl-3-oxo-decanoyl-ACPNADP+ oxidoreductase | 9-methyl-3-oxo-decanoyl-ACP + H+ + NADPH ⇌ 9-methyl-3-hydroxy-decanoyl-ACP + NADP+ | cytosol | 1.1.1.100 | BC55_RS05430 | -
9-methyl-3-hydroxy-decanoyl-ACP hydro-lyase | 9-methyl-3-hydroxy-decanoyl-ACP → 9-methyl-trans-dec-2-enoyl-ACP + H2O | cytosol | 4.2.1.59 | - | -
9-methyl-trans-dec-2-enoyl-ACPNAD+ oxidoreductase (A-specific) | 9-methyl-trans-dec-2-enoyl-ACP + H+ + NADH → 9-methyl-decanoyl-ACP + NAD+ | cytosol | 1.3.1.9 | BC55_RS18170 | -
9-methyl-decanoyl-ACPmalonyl-[acyl-carrier-protein] C-acyltransferase (decarboxylating) | 9-methyl-decanoyl-ACP + H+ + Malonyl-[acyl-carrier protein] → 11-methyl-3-oxo-dodecanoyl-ACP + acyl carrier protein + CO2 | cytosol | 2.3.1.41 | BC55_RS05420 and BC55_RS05440 | -
11-methyl-3-oxo-dodecanoyl-ACPNADP+ oxidoreductase | 11-methyl-3-oxo-dodecanoyl-ACP + H+ + NADPH ⇌ 11-methyl-3-hydroxy-dodecanoyl-ACP + NADP+ | cytosol | 1.1.1.100 | BC55_RS05430 | -
11-methyl-3-hydroxy-dodecanoyl-ACP hydro-lyase | 11-methyl-3-hydroxy-dodecanoyl-ACP → 11-methyl-trans-dodec-2-enoyl-ACP + H2O | cytosol | 4.2.1.59 | - | -
11-methyl-trans-dodec-2-enoyl-ACPNAD+ oxidoreductase (A-specific) | 11-methyl-trans-dodec-2-enoyl-ACP + H+ + NADH → 11-methyl-dodecanoyl-ACP + NAD+ | cytosol | 1.3.1.9 | BC55_RS18170 | -
11-methyl-dodecanoyl-ACPmalonyl-[acyl-carrier-protein] C-acyltransferase (decarboxylating) | 11-methyl-dodecanoyl-ACP + H+ + Malonyl-[acyl-carrier protein] → 13-methyl-3-oxo-tetra-decanoyl-ACP + acyl carrier protein + CO2 | cytosol | 2.3.1.41 | BC55_RS05420 and BC55_RS05440 | -
13-methyl-3-oxo-tetra-decanoyl-ACPNADP+ oxidoreductase | 13-methyl-3-oxo-tetra-decanoyl-ACP + H+ + NADPH ⇌ 13-methyl-3-hydroxy-tetra-decanoyl-ACP + NADP+ | cytosol | 1.1.1.100 | BC55_RS05430 | -
13-methyl-3-hydroxy-tetra-decanoyl-ACP hydro-lyase | 13-methyl-3-hydroxy-tetra-decanoyl-ACP → 13-methyl-trans-tetra-dec-2-enoyl-ACP + H2O | cytosol | 4.2.1.59 | - | -
13-methyl-trans-tetra-dec-2-enoyl-ACPNAD+ oxidoreductase (A-specific) | 13-methyl-trans-tetra-dec-2-enoyl-ACP + H+ + NADH → 13-methyl-tetra-decanoyl-ACP + NAD+ | cytosol | 1.3.1.9 | BC55_RS18170 | -
13-methyl-tetra-decanoyl-ACPmalonyl-[acyl-carrier-protein] C-acyltransferase (decarboxylating) | 13-methyl-tetra-decanoyl-ACP + H+ + Malonyl-[acyl-carrier protein] → 15-methyl-3-oxo-hexa-decanoyl-ACP + acyl carrier protein + CO2 | cytosol | 2.3.1.41 | BC55_RS05440 and BC55_RS05420 | -
15-methyl-3-oxo-hexa-decanoyl-ACPNADP+ oxidoreductase | 15-methyl-3-oxo-hexa-decanoyl-ACP + H+ + NADPH ⇌ 15-methyl-3-hydroxy-hexa-decanoyl-ACP + NADP+ | cytosol | 1.1.1.100 | BC55_RS05430 | -
15-methyl-3-hydroxy-hexa-decanoyl-ACP hydro-lyase | 15-methyl-3-hydroxy-hexa-decanoyl-ACP → 15-methyl-trans-hexa-dec-2-enoyl-ACP + H2O | cytosol | 4.2.1.59 | - | -
15-methyl-trans-hexa-dec-2-enoyl-ACPNAD+ oxidoreductase (A-specific) | 15-methyl-trans-hexa-dec-2-enoyl-ACP + H+ + NADH → 15-methyl-hexa-decanoyl-ACP + NAD+ | cytosol | 1.3.1.9 | BC55_RS18170 | -
4-methyl-3-oxo-hexanoyl-ACPmalonyl-[acyl-carrier-protein] C-acyltransferase (decarboxylating) | 2-methylbutanoyl-ACP,2-methylbutyryl-ACP + H+ + Malonyl-[acyl-carrier protein] → 4-methyl-3-oxo-hexanoyl-ACP + acyl carrier protein + CO2 | cytosol | 2.3.1.41 | BC55_RS05440 and BC55_RS05420 | -
4-methyl-3-oxo-hexanoyl-ACPNADP+ oxidoreductase | 4-methyl-3-oxo-hexanoyl-ACP + H+ + NADPH ⇌ 4-methyl-3-hydroxy-hexanoyl-ACP + NADP+ | cytosol | 1.1.1.100 | BC55_RS05430 | -
4-methyl-3-hydroxy-hexanoyl-ACP hydro-lyase | 4-methyl-3-hydroxy-hexanoyl-ACP → 4-methyl-trans-hex-2-enoyl-ACP + H2O | cytosol | 4.2.1.59 | - | -
4-methyl-trans-hex-2-enoyl-ACPNAD+ oxidoreductase (A-specific) | 4-methyl-trans-hex-2-enoyl-ACP + H+ + NADH → 4-methyl-hexanoyl-ACP + NAD+ | cytosol | 1.3.1.9 | BC55_RS18170 | -
4-methyl-hexanoyl-ACPmalonyl-[acyl-carrier-protein] C-acyltransferase (decarboxylating) | 4-methyl-hexanoyl-ACP + H+ + Malonyl-[acyl-carrier protein] → 6-methyl-3-oxo-octanoyl-ACP + acyl carrier protein + CO2 | cytosol | 2.3.1.41 | BC55_RS05420 and BC55_RS05440 | -
6-methyl-3-oxo-octanoyl-ACPNADP+ oxidoreductase | 6-methyl-3-oxo-octanoyl-ACP + H+ + NADPH ⇌ 6-methyl-3-hydroxy-octanoyl-ACP + NADP+ | cytosol | 1.1.1.100 | BC55_RS05430 | -
6-methyl-3-hydroxy-octanoyl-ACP hydro-lyase | 6-methyl-3-hydroxy-octanoyl-ACP → 6-methyl-trans-oct-2-enoyl-ACP + H2O | cytosol | 4.2.1.59 | - | -
6-methyl-trans-oct-2-enoyl-ACPNAD+ oxidoreductase (A-specific) | 6-methyl-trans-oct-2-enoyl-ACP + H+ + NADH → 6-methyl-octanoyl-ACP + NAD+ | cytosol | 1.3.1.9 | BC55_RS18170 | -
6-methyl-octanoyl-ACPmalonyl-[acyl-carrier-protein] C-acyltransferase (decarboxylating) | 6-methyl-octanoyl-ACP + H+ + Malonyl-[acyl-carrier protein] → 8-methyl-3-oxo-decanoyl-ACP + acyl carrier protein + CO2 | cytosol | 2.3.1.41 | BC55_RS05440 and BC55_RS05420 | -
8-methyl-3-oxo-decanoyl-ACPNADP+ oxidoreductase | 8-methyl-3-oxo-decanoyl-ACP + H+ + NADPH ⇌ 8-methyl-3-hydroxy-decanoyl-ACP + NADP+ | cytosol | 1.1.1.100 | BC55_RS05430 | -
8-methyl-3-hydroxy-decanoyl-ACP hydro-lyase | 8-methyl-3-hydroxy-decanoyl-ACP → 8-methyl-trans-dec-2-enoyl-ACP + H2O | cytosol | 4.2.1.59 | - | -
8-methyl-trans-dec-2-enoyl-ACPNAD+ oxidoreductase (A-specific) | 8-methyl-trans-dec-2-enoyl-ACP + H+ + NADH → 8-methyl-decanoyl-ACP + NAD+ | cytosol | 1.3.1.9 | BC55_RS18170 | -
8-methyl-decanoyl-ACPmalonyl-[acyl-carrier-protein] C-acyltransferase (decarboxylating) | 8-methyl-decanoyl-ACP + H+ + Malonyl-[acyl-carrier protein] → 10-methyl-3-oxo-dodecanoyl-ACP + acyl carrier protein + CO2 | cytosol | 2.3.1.41 | BC55_RS05420 and BC55_RS05440 | -
10-methyl-3-oxo-dodecanoyl-ACPNADP+ oxidoreductase | 10-methyl-3-oxo-dodecanoyl-ACP + H+ + NADPH ⇌ 10-methyl-3-hydroxy-dodecanoyl-ACP + NADP+ | cytosol | 1.1.1.100 | BC55_RS05430 | -
10-methyl-3-hydroxy-dodecanoyl-ACP hydro-lyase | 10-methyl-3-hydroxy-dodecanoyl-ACP → 10-methyl-trans-dodec-2-enoyl-ACP + H2O | cytosol | 4.2.1.59 | - | -
10-methyl-trans-dodec-2-enoyl-ACPNAD+ oxidoreductase (A-specific) | 10-methyl-trans-dodec-2-enoyl-ACP + H+ + NADH → 10-methyl-dodecanoyl-ACP + NAD+ | cytosol | 1.3.1.9 | BC55_RS18170 | -
10-methyl-dodecanoyl-ACPmalonyl-[acyl-carrier-protein] C-acyltransferase (decarboxylating) | 10-methyl-dodecanoyl-ACP + H+ + Malonyl-[acyl-carrier protein] → 12-methyl-3-oxo-tetra-decanoyl-ACP + acyl carrier protein + CO2 | cytosol | 2.3.1.41 | BC55_RS05420 and BC55_RS05440 | -
12-methyl-3-oxo-tetra-decanoyl-ACPNADP+ oxidoreductase | 12-methyl-3-oxo-tetra-decanoyl-ACP + H+ + NADPH ⇌ 12-methyl-3-hydroxy-tetra-decanoyl-ACP + NADP+ | cytosol | 1.1.1.100 | BC55_RS05430 | -
12-methyl-3-hydroxy-tetra-decanoyl-ACP hydro-lyase | 12-methyl-3-hydroxy-tetra-decanoyl-ACP → 12-methyl-trans-tetra-dec-2-enoyl-ACP + H2O | cytosol | 4.2.1.59 | - | -
12-methyl-trans-tetra-dec-2-enoyl-ACPNAD+ oxidoreductase (A-specific) | 12-methyl-trans-tetra-dec-2-enoyl-ACP + H+ + NADH → 12-methyl-tetra-decanoyl-ACP + NAD+ | cytosol | 1.3.1.9 | BC55_RS18170 | -
12-methyl-tetra-decanoyl-ACPmalonyl-[acyl-carrier-protein] C-acyltransferase (decarboxylating) | 12-methyl-tetra-decanoyl-ACP + H+ + Malonyl-[acyl-carrier protein] → 14-methyl-3-oxo-hexa-decanoyl-ACP + acyl carrier protein + CO2 | cytosol | 2.3.1.41 | BC55_RS05440 and BC55_RS05420 | -
14-methyl-3-oxo-hexa-decanoyl-ACPNADP+ oxidoreductase | 14-methyl-3-oxo-hexa-decanoyl-ACP + H+ + NADPH ⇌ 14-methyl-3-hydroxy-hexa-decanoyl-ACP + NADP+ | cytosol | 1.1.1.100 | BC55_RS05430 | -
14-methyl-3-hydroxy-hexa-decanoyl-ACP hydro-lyase | 14-methyl-3-hydroxy-hexa-decanoyl-ACP → 14-methyl-trans-hexa-dec-2-enoyl-ACP + H2O | cytosol | 4.2.1.59 | - | -
14-methyl-trans-hexa-dec-2-enoyl-ACPNAD+ oxidoreductase (A-specific) | 14-methyl-trans-hexa-dec-2-enoyl-ACP + H+ + NADH → 14-methyl-hexa-decanoyl-ACP + NAD+ | cytosol | 1.3.1.9 | BC55_RS18170 | -
10-methyl-trans-undec-2-enoyl-ACPNAD+ oxidoreductase (A-specific) | 10-methyl-trans-undec-2-enoyl-ACP + H+ + NADH → 10-methyl-undecanoyl-ACP + NAD+ | cytosol | 1.3.1.9 | BC55_RS18170 | -
10-methyl-undecanoyl-ACPmalonyl-[acyl-carrier-protein] C-acyltransferase (decarboxylating) | 10-methyl-undecanoyl-ACP + H+ + Malonyl-[acyl-carrier protein] → 12-methyl-3-oxo-tridecanoyl-ACP + acyl carrier protein + CO2 | cytosol | 2.3.1.41 | BC55_RS05440 and BC55_RS05420 | -
12-methyl-3-oxo-tridecanoyl-ACPNADP+ oxidoreductase | 12-methyl-3-oxo-tridecanoyl-ACP + H+ + NADPH ⇌ 12-methyl-3-hydroxy-tridecanoyl-ACP + NADP+ | cytosol | 1.1.1.100 | BC55_RS05430 | -
12-methyl-trans-tridec-2-enoyl-ACPNAD+ oxidoreductase (A-specific) | 12-methyl-trans-tridec-2-enoyl-ACP + H+ + NADH → 12-methyl-tridecanoyl-ACP + NAD+ | cytosol | 1.3.1.9 | BC55_RS18170 | -
12-methyl-tridecanoyl-ACPmalonyl-[acyl-carrier-protein] C-acyltransferase (decarboxylating) | 12-methyl-tridecanoyl-ACP + H+ + Malonyl-[acyl-carrier protein] → 14-methyl-3-oxo-pentadecanoyl-ACP + acyl carrier protein + CO2 | cytosol | 2.3.1.41 | BC55_RS05440 and BC55_RS05420 | -
14-methyl-3-oxo-pentadecanoyl-ACPNADP+ oxidoreductase | 14-methyl-3-oxo-pentadecanoyl-ACP + H+ + NADPH ⇌ 14-methyl-3-hydroxy-pentadecanoyl-ACP + NADP+ | cytosol | 1.1.1.100 | BC55_RS05430 | -
14-methyl-trans-pentadec-2-enoyl-ACPNAD+ oxidoreductase (A-specific) | 14-methyl-trans-pentadec-2-enoyl-ACP + H+ + NADH → 14-methyl-pentadecanoyl-ACP + NAD+ | cytosol | 1.3.1.9 | BC55_RS18170 | -
4-methyl-trans-pent-2-enoyl-ACPNAD+ oxidoreductase (A-specific) | 4-methyl-trans-pent-2-enoyl-ACP + H+ + NADH → 4-methyl-pentanoyl-ACP + NAD+ | cytosol | 1.3.1.9 | BC55_RS18170 | -
4-methyl-pentanoyl-ACPmalonyl-[acyl-carrier-protein] C-acyltransferase (decarboxylating) | 4-methyl-pentanoyl-ACP + H+ + Malonyl-[acyl-carrier protein] → 6-methyl-3-oxo-heptanoyl-ACP + acyl carrier protein + CO2 | cytosol | 2.3.1.41 | BC55_RS05420 and BC55_RS05440 | -
6-methyl-3-oxo-heptanoyl-ACPNADP+ oxidoreductase | 6-methyl-3-oxo-heptanoyl-ACP + H+ + NADPH ⇌ 6-methyl-3-hydroxy-heptanoyl-ACP + NADP+ | cytosol | 1.1.1.100 | BC55_RS05430 | -
6-methyl-trans-hept-2-enoyl-ACPNAD+ oxidoreductase (A-specific) | 6-methyl-trans-hept-2-enoyl-ACP + H+ + NADH → 6-methyl-heptanoyl-ACP + NAD+ | cytosol | 1.3.1.9 | BC55_RS18170 | -
6-methyl-heptanoyl-ACPmalonyl-[acyl-carrier-protein] C-acyltransferase (decarboxylating) | 6-methyl-heptanoyl-ACP + H+ + Malonyl-[acyl-carrier protein] → 8-methyl-3-oxo-nonanoyl-ACP + acyl carrier protein + CO2 | cytosol | 2.3.1.41 | BC55_RS05440 and BC55_RS05420 | -
8-methyl-3-oxo-nonanoyl-ACPNADP+ oxidoreductase | 8-methyl-3-oxo-nonanoyl-ACP + H+ + NADPH ⇌ 8-methyl-3-hydroxy-nonanoyl-ACP + NADP+ | cytosol | 1.1.1.100 | BC55_RS05430 | -
8-methyl-trans-non-2-enoyl-ACPNAD+ oxidoreductase (A-specific) | 8-methyl-trans-non-2-enoyl-ACP + H+ + NADH → 8-methyl-nonanoyl-ACP + NAD+ | cytosol | 1.3.1.9 | BC55_RS18170 | -
8-methyl-nonanoyl-ACPmalonyl-[acyl-carrier-protein] C-acyltransferase (decarboxylating) | 8-methyl-nonanoyl-ACP + H+ + Malonyl-[acyl-carrier protein] → 10-methyl-3-oxo-undecanoyl-ACP + acyl carrier protein + CO2 | cytosol | 2.3.1.41 | BC55_RS05420 and BC55_RS05440 | -
10-methyl-3-oxo-undecanoyl-ACPNADP+ oxidoreductase | 10-methyl-3-oxo-undecanoyl-ACP + H+ + NADPH ⇌ 10-methyl-3-hydroxy-undecanoyl-ACP + NADP+ | cytosol | 1.1.1.100 | BC55_RS05430 | -
3-hydroxyacyl-CoA dehydratase (3-hydroxyisobutyryl-CoA) | 2-Methylprop-2-enoyl-CoA + H2O → (S)-3-Hydroxyisobutyryl-CoA | cytosol | 4.2.1.17 | BC55_RS21725 or BC55_RS08220 | -
2-Methylprop-2-enoyl-CoA (2-Methylbut-2-enoyl-CoA) | 2-methylcrotonoyl-CoA(4-) + H2O ⇌ (2S,3S)-3-hydroxy-2-methylbutanoyl-CoA(4-) | cytosol | 4.2.1.17 | BC55_RS21725 or BC55_RS08220 | -
3-hydroxyacyl-CoA dehydrogenase (2-Methylacetoacetyl-CoA) | (2S,3S)-3-hydroxy-2-methylbutanoyl-CoA(4-) + NAD+ ⇌ 2-methylacetoacetyl-CoA(4-) + H+ + NADH | cytosol | 1.1.1.35 | (BC55_RS08220 or BC55_RS21725) and unknown gene | -
Fatty-Acid- Coenzyme A Ligase (Tetradecanoate) | ATP + CoA + tetradecanoate (n-C14:0) → AMP + Diphosphate + Tetradecanoyl-CoA (n-C14:0CoA) | cytosol | 6.2.1.3 | BC55_RS01200 | -
C160 Fatty Acid Activation | ATP + CoA + Hexadecanoate (n-C16:0) → AMP + Palmitoyl-CoA (n-C16:0CoA) + Diphosphate | cytosol | 6.2.1.3 | BC55_RS01200 | -
Fatty-Acid- Coenzyme A Ligase (Hexadecenoate) | ATP + CoA + Hexadecenoate (n-C16:1) ⇌ AMP + Hexadecenoyl-CoA (n-C16:1CoA) + Diphosphate | cytosol | - | BC55_RS01200 | -
C180 Fatty Acid Activation | ATP + CoA + octadecanoate (n-C18:0) → AMP + Diphosphate + Stearoyl-CoA (n-C18:0CoA) | cytosol | 6.2.1.3 | BC55_RS01200 | -
C181 Fatty Acid Activation | ATP + CoA + octadecenoate (n-C18:1) → AMP + Octadecenoyl-CoA (n-C18:1CoA) + Diphosphate | cytosol | 6.2.1.3 | BC55_RS01200 | -
fatty-acid--CoA ligase (ANTEISO15) | ATP + CoA + Fatty acid (Anteiso-C15:0) ⇌ fa4coa,Anteiso-C15:0 CoA Anteisopentadecanoyl-CoA + AMP + Diphosphate | cytosol | 6.2.1.3 | BC55_RS01200 | -
fatty-acid--CoA ligase (ANTEISO17) | ATP + CoA + Fatty acid (Anteiso-C17:0) ⇌ fa12coa,Anteiso-C17:0 CoA Anteisoheptadecanoyl-CoA + AMP + Diphosphate | cytosol | 6.2.1.3 | BC55_RS01200 | -
fatty-acid--CoA ligase (ISO14) | ATP + CoA + Fatty acid (Iso-C14:0) ⇌ AMP + fa1coa,Iso-C14:0 CoA Isotetradecanoyl-CoA + Diphosphate | cytosol | 6.2.1.3 | BC55_RS01200 | -
fatty-acid--CoA ligase (ISO15) | ATP + CoA + Fatty acid (Iso-C15:0) ⇌ AMP + fa3coa,Iso-C15:0 CoA Isopentadecanoyl-CoA + Diphosphate | cytosol | 6.2.1.3 | BC55_RS01200 | -
fatty-acid--CoA ligase (ISO16) | ATP + CoA + Fatty acid (iso-C16:0) ⇌ AMP + fa6coa,Iso-C16:0 CoA Isohexadecanoyl-CoA + Diphosphate | cytosol | 6.2.1.3 | BC55_RS01200 | -
fatty-acid--CoA ligase (ISO17) | ATP + CoA + Fatty acid (Iso-C17:0) ⇌ AMP + fa11coa, Iso-C17:0 CoA Isoheptadecanoyl-CoA + Diphosphate | cytosol | 6.2.1.3 | BC55_RS01200 | -
3-hydroxyacyl-CoA dehydrogenase (acetoacetyl-CoA) | Acetoacetyl-CoA + H+ + NADH ⇌ (S)-3-hydroxybutanoyl-CoA(4-) + NAD+ | cytosol | 1.1.1.35 | (BC55_RS08220 or BC55_RS21725) and unknown gene | -
3-hydroxyacyl-CoA dehydratase (3-hydroxybutanoyl-CoA) | (S)-3-hydroxybutanoyl-CoA(4-) ⇌ crotonoyl-CoA(4-) + H2O | cytosol | 4.2.1.17 | BC55_RS08220 or BC55_RS21725 | -
3-hydroxyacyl-CoA dehydrogenase (3-oxohexanoyl-CoA) | 3-Oxohexanoyl-CoA + H+ + NADH ⇌ (S)-3-Hydroxyhexanoyl-CoA + NAD+ | cytosol | 1.1.1.35 | (BC55_RS21725 or BC55_RS08220) and unknown gene | -
3-hydroxyacyl-CoA dehydrogenase (3-oxooctanoyl-CoA) | 3-Oxooctanoyl-CoA + H+ + NADH ⇌ (S)-3-Hydroxyoctanoyl-CoA + NAD+ | cytosol | 1.1.1.35 | (BC55_RS21725 or BC55_RS08220) and unknown gene | -
3-hydroxyacyl-CoA dehydratase (3-hydroxyoctanoyl-CoA) | (S)-3-Hydroxyoctanoyl-CoA ⇌ H2O + trans-Oct-2-enoyl-CoA | cytosol | 4.2.1.17 | BC55_RS08220 or BC55_RS21725 | -
3-hydroxyacyl-CoA dehydrogenase (3-oxodecanoyl-CoA) | 3-Oxodecanoyl-CoA + H+ + NADH ⇌ (S)-3-Hydroxydecanoyl-CoA + NAD+ | cytosol | 1.1.1.35 | (BC55_RS21725 or BC55_RS08220) and unknown gene | -
3-hydroxyacyl-CoA dehydratase (3-hydroxydecanoyl-CoA) | (S)-3-Hydroxydecanoyl-CoA ⇌ trans-Dec-2-enoyl-CoA + H2O | cytosol | 4.2.1.17 | BC55_RS08220 or BC55_RS21725 | -
3-hydroxyacyl-CoA dehydrogenase (3-oxododecanoyl-CoA) | 3-Oxododecanoyl-CoA + H+ + NADH ⇌ (S)-3-Hydroxydodecanoyl-CoA + NAD+ | cytosol | 1.1.1.35 | unknown gene and (BC55_RS21725 or BC55_RS08220) | -
3-hydroxyacyl-CoA dehydratase (3-hydroxydodecanoyl-CoA) | (S)-3-Hydroxydodecanoyl-CoA ⇌ trans-Dodec-2-enoyl-CoA + H2O | cytosol | 4.2.1.17 | BC55_RS21725 or BC55_RS08220 | -
3-hydroxyacyl-CoA dehydrogenase (3-oxotetradecanoyl-CoA) | 3-Oxotetradecanoyl-CoA + H+ + NADH ⇌ (S)-3-Hydroxytetradecanoyl-CoA + NAD+ | cytosol | 1.1.1.35 | unknown gene and (BC55_RS21725 or BC55_RS08220) | -
3-hydroxyacyl-CoA dehydratase (3-hydroxytetradecanoyl-CoA) | (S)-3-Hydroxytetradecanoyl-CoA ⇌ H2O + trans-Tetradec-2-enoyl-CoA | cytosol | 4.2.1.17 | BC55_RS21725 or BC55_RS08220 | -
3-hydroxyacyl-CoA dehydrogenase (3-oxohexadecanoyl-CoA) | 3-oxopalmitoyl-CoA(4-) + H+ + NADH ⇌ (S)-3-Hydroxyhexadecanoyl-CoA + NAD+ | cytosol | 1.1.1.35 | unknown gene and (BC55_RS21725 or BC55_RS08220) | -
3-hydroxyacyl-CoA dehydratase (3-hydroxyhexadecanoyl-CoA) | (S)-3-Hydroxyhexadecanoyl-CoA ⇌ H2O + trans-Hexadec-2-enoyl-CoA | cytosol | 4.2.1.17 | BC55_RS08220 or BC55_RS21725 | -
3-hydroxyadipyl-CoA dehydrogenase (NADH) | (3S)-3-Hydroxyadipyl-CoA + NAD+ → H+ + NADH + 3-Oxoadipyl-CoA | cytosol | 1.1.1.35 | unknown gene and (BC55_RS08220 or BC55_RS21725) | -
beta-ketoacyl-ACP synthase | Acetyl-ACP + H+ + Malonyl-[acyl-carrier protein] → acyl carrier protein + Acetoacetyl-ACP + CO2 | cytosol | 2.3.1.41 | (BC55_RS05420 and BC55_RS05440) or BC55_RS08140 | -
3-oxoacyl-[acyl-carrier-protein] reductase (n-C4:0) | Acetoacetyl-ACP + H+ + NADPH ⇌ (3R)-3-Hydroxyacyl-[acyl-carrier protein] + NADP+ | cytosol | 1.1.1.100 | BC55_RS05430 | -
3-hydroxyacyl-[acyl-carrier-protein] dehydratase (n-C4:0) | (3R)-3-Hydroxyacyl-[acyl-carrier protein] → But-2-enoyl-[acyl-carrier protein] + H2O | cytosol | 4.2.1.59 | - | -
enoyl-[acyl-carrier-protein] reductase (NADH) (n-C4:0) | But-2-enoyl-[acyl-carrier protein] + H+ + NADH → Butyryl-ACP (n-C4:0ACP) + NAD+ | cytosol | 1.3.1.9 | BC55_RS18170 | -
3-oxoacyl-[acyl-carrier-protein] synthase (n-C6:0) | Butyryl-ACP (n-C4:0ACP) + H+ + Malonyl-[acyl-carrier protein] → 3-Oxohexanoyl-[acyl-carrier protein] + acyl carrier protein + CO2 | cytosol | 2.3.1.41 | (BC55_RS05420 and BC55_RS05440) or BC55_RS08140 | -
3-oxoacyl-[acyl-carrier-protein] reductase (n-C6:0) | 3-Oxohexanoyl-[acyl-carrier protein] + H+ + NADPH ⇌ (R)-3-Hydroxyhexanoyl-[acyl-carrier protein] + NADP+ | cytosol | 1.1.1.100 | BC55_RS05430 | -
3-hydroxyacyl-[acyl-carrier-protein] dehydratase (n-C6:0) | (R)-3-Hydroxyhexanoyl-[acyl-carrier protein] → H2O + trans-Hex-2-enoyl-[acyl-carrier protein] | cytosol | 4.2.1.59 | - | -
enoyl-[acyl-carrier-protein] reductase (NADH) (n-C6:0) | H+ + NADH + trans-Hex-2-enoyl-[acyl-carrier protein] → Hexanoyl-ACP (n-C6:0ACP) + NAD+ | cytosol | 1.3.1.9 | BC55_RS18170 | -
3-oxoacyl-[acyl-carrier-protein] synthase (n-C8:0) | H+ + Hexanoyl-ACP (n-C6:0ACP) + Malonyl-[acyl-carrier protein] → 3-Oxooctanoyl-[acyl-carrier protein] + acyl carrier protein + CO2 | cytosol | 2.3.1.41 | (BC55_RS05420 and BC55_RS05440) or BC55_RS08140 | -
3-oxoacyl-[acyl-carrier-protein] reductase (n-C8:0) | 3-Oxooctanoyl-[acyl-carrier protein] + H+ + NADPH ⇌ (R)-3-Hydroxyoctanoyl-[acyl-carrier protein] + NADP+ | cytosol | 1.1.1.100 | BC55_RS05430 | -
3-hydroxyacyl-[acyl-carrier-protein] dehydratase (n-C8:0) | (R)-3-Hydroxyoctanoyl-[acyl-carrier protein] → H2O + trans-Oct-2-enoyl-[acyl-carrier protein] | cytosol | 4.2.1.59 | - | -
enoyl-[acyl-carrier-protein] reductase (NADH) (n-C8:0) | H+ + NADH + trans-Oct-2-enoyl-[acyl-carrier protein] → NAD+ + Octanoyl-ACP (n-C8:0ACP) | cytosol | 1.3.1.9 | BC55_RS18170 | -
3-oxoacyl-[acyl-carrier-protein] synthase (n-C10:0) | H+ + Malonyl-[acyl-carrier protein] + Octanoyl-ACP (n-C8:0ACP) → 3-Oxodecanoyl-[acyl-carrier protein] + acyl carrier protein + CO2 | cytosol | 2.3.1.41 | (BC55_RS05440 and BC55_RS05420) or BC55_RS08140 | -
3-oxoacyl-[acyl-carrier-protein] reductase (n-C10:0) | 3-Oxodecanoyl-[acyl-carrier protein] + H+ + NADPH ⇌ (R)-3-Hydroxydecanoyl-[acyl-carrier protein] + NADP+ | cytosol | 1.1.1.100 | BC55_RS05430 | -
3-hydroxyacyl-[acyl-carrier-protein] dehydratase (n-C10:0) | (R)-3-Hydroxydecanoyl-[acyl-carrier protein] → H2O + trans-Dec-2-enoyl-[acyl-carrier protein] | cytosol | 4.2.1.59 | - | -
enoyl-[acyl-carrier-protein] reductase (NADH) (n-C10:0) | H+ + NADH + trans-Dec-2-enoyl-[acyl-carrier protein] → Decanoyl-ACP (n-C10:0ACP) + NAD+ | cytosol | 1.3.1.9 | BC55_RS18170 | -
3-oxoacyl-[acyl-carrier-protein] synthase (n-C12:0) | Decanoyl-ACP (n-C10:0ACP) + H+ + Malonyl-[acyl-carrier protein] → 3-Oxododecanoyl-[acyl-carrier protein] + acyl carrier protein + CO2 | cytosol | 2.3.1.41 | (BC55_RS05420 and BC55_RS05440) or BC55_RS08140 | -
3-oxoacyl-[acyl-carrier-protein] reductase (n-C12:0) | 3-Oxododecanoyl-[acyl-carrier protein] + H+ + NADPH ⇌ (R)-3-Hydroxydodecanoyl-[acyl-carrier protein] + NADP+ | cytosol | 1.1.1.100 | BC55_RS05430 | -
3-hydroxyacyl-[acyl-carrier-protein] dehydratase (n-C12:0) | (R)-3-Hydroxydodecanoyl-[acyl-carrier protein] → H2O + trans-Dodec-2-enoyl-[acyl-carrier protein] | cytosol | 4.2.1.59 | - | -
enoyl-[acyl-carrier-protein] reductase (NADH) (n-C12:0) | H+ + NADH + trans-Dodec-2-enoyl-[acyl-carrier protein] → Dodecanoyl-ACP (n-C12:0ACP) + NAD+ | cytosol | 1.3.1.9 | BC55_RS18170 | -
3-oxoacyl-[acyl-carrier-protein] synthase (n-C14:0) | Dodecanoyl-ACP (n-C12:0ACP) + H+ + Malonyl-[acyl-carrier protein] → 3-Oxotetradecanoyl-[acyl-carrier protein] + acyl carrier protein + CO2 | cytosol | 2.3.1.41 | (BC55_RS05420 and BC55_RS05440) or BC55_RS08140 | -
3-oxoacyl-[acyl-carrier-protein] reductase (n-C14:0) | 3-Oxotetradecanoyl-[acyl-carrier protein] + H+ + NADPH ⇌ (R)-3-Hydroxytetradecanoyl-[acyl-carrier protein] + NADP+ | cytosol | 1.1.1.100 | BC55_RS05430 | -
3-hydroxyacyl-[acyl-carrier-protein] dehydratase (n-C14:0) | (R)-3-Hydroxytetradecanoyl-[acyl-carrier protein] → H2O + trans-Tetradec-2-enoyl-[acyl-carrier protein] | cytosol | 4.2.1.59 | - | -
enoyl-[acyl-carrier-protein] reductase (NADH) (n-C14:0) | H+ + NADH + trans-Tetradec-2-enoyl-[acyl-carrier protein] → Myristoyl-ACP (n-C14:0ACP) + NAD+ | cytosol | 1.3.1.9 | BC55_RS18170 | -
3-oxoacyl-[acyl-carrier-protein] synthase (n-C16:0) | H+ + Malonyl-[acyl-carrier protein] + Myristoyl-ACP (n-C14:0ACP) → 3-Oxohexadecanoyl-[acyl-carrier protein] + acyl carrier protein + CO2 | cytosol | 2.3.1.41 | (BC55_RS05440 and BC55_RS05420) or BC55_RS08140 | -
3-oxoacyl-[acyl-carrier-protein] reductase (n-C16:0) | 3-Oxohexadecanoyl-[acyl-carrier protein] + H+ + NADPH ⇌ R-3-hydroxypalmitoyl-[acyl-carrier protein] + NADP+ | cytosol | 1.1.1.100 | BC55_RS05430 | -
3-hydroxyacyl-[acyl-carrier-protein] dehydratase (n-C16:0) | R-3-hydroxypalmitoyl-[acyl-carrier protein] → H2O + trans-Hexadec-2-enoyl-[acyl-carrier protein] | cytosol | 4.2.1.59 | - | -
enoyl-[acyl-carrier-protein] reductase (NADH) (n-C16:0) | H+ + NADH + trans-Hexadec-2-enoyl-[acyl-carrier protein] → NAD+ + Palmitoyl-ACP (n-C16:0ACP) | cytosol | 1.3.1.9 | BC55_RS18170 | -
3-oxoacyl-[acyl-carrier-protein] synthase (n-C18:0) | H+ + Malonyl-[acyl-carrier protein] + Palmitoyl-ACP (n-C16:0ACP) → 3-Oxooctadecanoyl-[acyl-carrier protein] + acyl carrier protein + CO2 | cytosol | 2.3.1.41 | BC55_RS05420 and BC55_RS05440 | -
3-oxoacyl-[acyl-carrier-protein] reductase (n-C18:0) | 3-Oxooctadecanoyl-[acyl-carrier protein] + H+ + NADPH ⇌ (R)-3-Hydroxyoctadecanoyl-[acyl-carrier protein] + NADP+ | cytosol | 1.1.1.100 | BC55_RS05430 | -
3-hydroxyacyl-[acyl-carrier-protein] dehydratase (n-C18:0) | (R)-3-Hydroxyoctadecanoyl-[acyl-carrier protein] → H2O + trans-octadec-2-enoyl-[acyl-carrier protein] | cytosol | 4.2.1.59 | - | -
enoyl-[acyl-carrier-protein] reductase (NADH) (n-C18:0) | H+ + NADH + trans-octadec-2-enoyl-[acyl-carrier protein] → NAD+ + Octadecanoyl-ACP (n-C18:0ACP) | cytosol | 1.3.1.9 | BC55_RS18170 | -